Amino Acid Metabolism in an organism or community that the file does not name
Subsystem of C3M06 (sirno/niche_expansion_data), a genome-scale metabolic model of an organism or community that the file does not name. It holds 5 reactions and 5 genes.
The model file names no subsystems; reactions are grouped by the subsystem or pathway that their identifiers have in BiGG, VMH, KEGG or MetaCyc, so a group may be only a fragment of its pathway.

reaction | equation | compartment | EC | gene rule | PMID
ALAD_L: L-alanine dehydrogenase | L-Alanine + H2O + NAD+ → H+ + NADH + Ammonium + Pyruvate | cytosol | 1.4.1.1 | SEED_fig_6666666_289278_peg_2098 | -
CSPMDDH: Carboxyspermidine dehydrogenase | L-Aspartate 4-semialdehyde + H+ + NADPH + Putrescine → H2O + NADP+ + Carboxyspermidine | cytosol | 1.5.1.43 | SEED_fig_6666666_289278_peg_1275 | -
CSPMDDC: Carboxynorspermidine decarboxylase | H+ + Carboxyspermidine → CO2 + Spermidine | cytosol | 4.1.1.96 | SEED_fig_6666666_289278_peg_1276 | -
PLPS: Pyridoxal-5-phosphate synthase | Glyceraldehyde 3-phosphate + L-Glutamine + Alpha-D-Ribose 5-phosphate → L-Glutamate + H+ + 3 H2O + Phosphate + Pyridoxal 5'-phosphate | cytosol | - | - | -
ORNTAC: Ornithine transacetylase | N2-Acetyl-L-ornithine + L-Glutamate ⇌ N-Acetyl-L-glutamate + Ornithine | cytosol | 2.3.1.35 | SEED_fig_6666666_289278_peg_1336 or SEED_fig_6666666_289278_peg_3439 | -

Genes: SEED_fig_6666666_289278_peg_2098, SEED_fig_6666666_289278_peg_1276, SEED_fig_6666666_289278_peg_1275, SEED_fig_6666666_289278_peg_1336, SEED_fig_6666666_289278_peg_3439